# Secondary Metabolites: Trehalose Biosynthesis and Metabolism (SMP0446013)

Organism: Pseudomonas fluorescens SBW25
Category: Metabolite Pathway / Metabolic
Propagated by homology from SMP0000984

## Summary
Threhalose biosynthesis begins with an Alpha-D-glucose-1-phosphate interacting with an ATP through a glucose-1-phosphate adenylyltransferase resulting in the release of a pyrophosphate and an ADP-glucose. The latter compound interacts in a reversible reaction with an amylose through a glycogen synthase resulting in the release of an ADP and an amylose. Amylose then interacts in a reversible reaction with 1,4-α-glucan branching enzyme resulting in a glycogen Glycogen can also be produced by a reversible reaction with Amylose through a maltodextrin phosphorylase, releasing a phosphate and a glycogen. Glycogen is then transformed into trehalose through a glycogen debranching enzyme. Alpha Alpha Trehalose can be degraded by reacting with with a water molecule through a cytoplasmic trehalase resulting in the release of a Beta-D-glucose and an Alpha-D-glucose.phosphorylated resulting in a Beta-D-glucose 6-phosphate. This compound is phosphorylated and can then join glycolysis Alpha Alpha Trehalose can be degraded in the periplasmic space by reacting with with a water molecule through a periplasmic trehalase resulting in the release of a Beta-D-glucose and an Alpha-D-glucose. The beta-D-glucose can be transported into the cytosol through a PTS permease where it is phosphorylated resulting in a Beta-D-glucose 6-phosphate. This compound can then join glycolysis